One subsystem of iJL197 (jclachance/iJL208), a genome-scale metabolic model of an organism or community that the file does not name: 62 reactions and 31 genes.

1. Adenosine deaminase, EC 3.5.4.4
   Adenosine + H2O + H+ <-> Inosine + Ammonium  (cytosol)
   Genes: Mfl215

2. purine-nucleoside phosphorylase (Inosine), EC 2.4.2.1, 2.4.2.15
   Inosine + Phosphate <-> Hypoxanthine + alpha-D-Ribose 1-phosphate  (cytosol)
   Genes: deoD [Mfl665]

3. hypoxanthine phosphoribosyltransferase (Hypoxanthine), EC 2.4.2.8
   Hypoxanthine + 5-Phospho-alpha-D-ribose 1-diphosphate -> IMP + Diphosphate  (cytosol)
   Genes: hpt [Mfl463]

4. adenylosuccinate synthase, EC 6.3.4.4
   L-Aspartate + GTP + IMP -> N6-(1,2-Dicarboxyethyl)-AMP + GDP + 2 H+ + Phosphate  (cytosol)
   Genes: Mfl074

5. Adenylsuccinate lyase, EC 4.3.2.2
   N6-(1,2-Dicarboxyethyl)-AMP <-> AMP + Fumarate  (cytosol)
   Genes: Mfl075

6. IMP dehydrogenase, EC 1.1.1.205
   H2O + IMP + NAD+ -> H+ + NADH + Xanthosine 5'-phosphate  (cytosol)
   Genes: Mfl343

7. GMP synthase, EC 6.3.5.2
   ATP + L-Glutamine + H2O + Xanthosine 5'-phosphate -> AMP + L-Glutamate + GMP + 2 H+ + Diphosphate  (cytosol)
   Genes: Mfl342

8. guanylate kinase (GMP:ATP), EC 2.7.4.8
   ATP + GMP <-> ADP + GDP  (cytosol)
   Genes: gmk [Mfl195]

9. guanylate kinase (GMP:dATP), EC 2.7.4.8
   dATP + GMP <-> dADP + GDP  (cytosol)
   Genes: gmk [Mfl195]

10. deoxyadenylate kinase, EC 2.7.4.11, 2.7.4.13, 2.7.4.3
   ATP + dAMP <-> ADP + dADP  (cytosol)
   Genes: adk [Mfl144]

11. Pyruvate kinase(6) (dADP:dATP)
   dADP + H+ + Phosphoenolpyruvate -> dATP + Pyruvate  (cytosol)
   Genes: Mfl175

12. purine-nucleoside phosphorylase (Adenosine), EC 2.4.2.1
   Adenosine + Phosphate <-> Adenine + alpha-D-Ribose 1-phosphate  (cytosol)
   Genes: deoD [Mfl665]

13. adenine phosphoribosyltransferase, EC 2.4.2.7, 2.4.2.8
   Adenine + 5-Phospho-alpha-D-ribose 1-diphosphate -> AMP + Diphosphate  (cytosol)
   Genes: apt [Mfl276]

14. purine-nucleoside phosphorylase (Deoxyadenosine), EC 2.4.2.1
   Deoxyadenosine + Phosphate <-> 2-Deoxy-D-ribose 1-phosphate + Adenine  (cytosol)
   Genes: deoD [Mfl665]

15. purine-nucleoside phosphorylase (Deoxyguanosine), EC 2.4.2.1, 2.4.2.4
   Deoxyguanosine + Phosphate <-> 2-Deoxy-D-ribose 1-phosphate + Guanine  (cytosol)
   Genes: deoD [Mfl665]

16. guanine deaminase, EC 3.5.4.3
   Guanine + H2O + H+ -> Ammonium + Xanthine  (cytosol)
   Genes: Mfl215

17. Guanine phosphoribosyltransferase, EC 2.4.2.22, 2.4.2.7, 2.4.2.8
   Guanine + 5-Phospho-alpha-D-ribose 1-diphosphate -> GMP + Diphosphate  (cytosol)
   Genes: hpt [Mfl463]

18. purine-nucleoside phosphorylase (Guanosine), EC 2.4.2.1, 2.4.2.15
   Guanosine + Phosphate <-> Guanine + alpha-D-Ribose 1-phosphate  (cytosol)
   Genes: deoD [Mfl665]

19. pyrimidine-nucleoside phosphorylase (uracil), EC 2.4.2.2, 2.4.2.3
   Phosphate + Uridine <-> alpha-D-Ribose 1-phosphate + Uracil  (cytosol)
   Genes: deoA [Mfl119]

20. uracil phosphoribosyltransferase, EC 2.4.2.9
   5-Phospho-alpha-D-ribose 1-diphosphate + Uracil -> Diphosphate + UMP  (cytosol)
   Genes: upp [Mfl107]

21. UMP kinase, EC 2.7.4.14, 2.7.4.22, 2.7.4.4
   ATP + UMP <-> ADP + UDP  (cytosol)
   Genes: adk [Mfl144] or pyrH [Mfl556] or gmk [Mfl195]

22. adenylate kinase, EC 2.7.4.3
   AMP + ATP <-> 2 ADP  (cytosol)
   Genes: adk [Mfl144]

23. Ap4A hydrolase, asymmetrically, EC 3.6.1.17, 3.6.1.61
   P1,P4-Bis(5'-adenosyl) tetraphosphate + H2O -> AMP + ATP + 2 H+  (cytosol)
   Genes: Mfl278 Closed in the default model.

24. 3',5'-bisphosphate nucleotidase, EC 3.1.3.7, 3.1.3.97
   H2O + Adenosine 3',5'-bisphosphate -> AMP + Phosphate  (cytosol)
   Genes: Mfl278

25. cytidine deaminase, EC 3.5.4.5
   Cytidine + H2O + H+ <-> Ammonium + Uridine  (cytosol)
   Genes: cdd [Mfl143] and Mfl466 and folA [Mfl385]

26. uridine kinase (ATP:Uridine), EC 2.7.1.213, 2.7.1.48
   ATP + Uridine -> ADP + H+ + UMP  (cytosol)
   Genes: udk [Mfl306]

27. uridine kinase (GTP:Uridine), EC 2.7.1.48
   GTP + Uridine -> GDP + H+ + UMP  (cytosol)
   Genes: udk [Mfl306]

28. uridine kinase (ITP:Uridine), EC 2.7.1.48
   ITP + Uridine -> H+ + IDP + UMP  (cytosol)
   Genes: udk [Mfl306]

29. Pyruvate kinase(5) (IDP:ITP), EC 2.7.1.40
   H+ + IDP + Phosphoenolpyruvate -> ITP + Pyruvate  (cytosol)
   Genes: Mfl175

30. Nucleoside triphosphate pyrophosphorylase (itp), EC 3.6.1.-, 3.6.1.8, 3.6.1.9
   H2O + ITP -> H+ + IMP + Diphosphate  (cytosol)
   Genes: Mfl375

31. cytidine kinase (ATP), EC 2.7.1.213, 2.7.1.48
   ATP + Cytidine -> ADP + CMP + H+  (cytosol)
   Genes: udk [Mfl306]

32. cytidine kinase (GTP), EC 2.7.1.213, 2.7.1.48
   Cytidine + GTP -> CMP + GDP + H+  (cytosol)
   Genes: udk [Mfl306]

33. cytidylate kinase (CMP), EC 2.7.4.14, 2.7.4.25
   ATP + CMP <-> ADP + CDP  (cytosol)
   Genes: cmk [Mfl198]

34. Pyruvate kinase(4) (CDP:CTP), EC 2.7.1.40
   CDP + H+ + Phosphoenolpyruvate -> CTP + Pyruvate  (cytosol)
   Genes: Mfl175

35. ribonucleoside-diphosphate reductase (CDP), EC 1.17.4.1
   CDP + Reduced thioredoxin -> dCDP + H2O + Oxidized thioredoxin  (cytosol)
   Genes: Mfl528 and nrdI [Mfl529] and nrdF [Mfl530]

36. Pyruvate kinase(8) (dCDP:dCTP)
   dCDP + H+ + Phosphoenolpyruvate -> dCTP + Pyruvate  (cytosol)
   Genes: Mfl175

37. cytidylate kinase (dCMP), EC 2.7.4.13, 2.7.4.14, 2.7.4.25
   ATP + dCMP -> ADP + dCDP  (cytosol)
   Genes: cmk [Mfl198] Closed in the default model.

38. deoxyadenosine kinase, EC 2.7.1.145, 2.7.1.74, 2.7.1.76
   ATP + Deoxyadenosine -> ADP + dAMP + H+  (cytosol)
   Genes: Mfl547

39. deoxycytidine deaminase, EC 3.5.4.5
   Deoxycytidine + H2O + H+ -> Deoxyuridine + Ammonium  (cytosol)
   Genes: (cdd [Mfl143] and Mfl466 and folA [Mfl385]) or (cdd [Mfl143] and Mfl466 and folA [Mfl385]) Closed in the default model.

40. deoxyuridine kinase (ATP:Deoxyuridine), EC 2.7.1.145, 2.7.1.21
   ATP + Deoxyuridine -> ADP + dUMP + H+  (cytosol)
   Genes: tdk [Mfl635]

41. thymidylate synthase, EC 2.1.1.45
   dUMP + 5,10-Methylenetetrahydrofolate -> 7,8-Dihydrofolate + dTMP  (cytosol)
   Genes: thyA [Mfl419]

42. dTMP kinase, EC 2.7.4.12, 2.7.4.13, 2.7.4.9
   ATP + dTMP <-> ADP + dTDP  (cytosol)
   Genes: tmk [Mfl676]

43. Pyruvate kinase(7) (dTDP:dTTP)
   dTDP + H+ + Phosphoenolpyruvate -> dTTP + Pyruvate  (cytosol)
   Genes: Mfl175

44. uridylate kinase (dUMP), EC 2.7.4.13, 2.7.4.4, 2.7.4.9
   ATP + dUMP <-> ADP + dUDP  (cytosol)
   Genes: gmk [Mfl195]

45. Pyruvate kinase(10) (dGDP:dGTP)
   dUDP + H+ + Phosphoenolpyruvate -> dUTP + Pyruvate  (cytosol)
   Genes: Mfl175

46. dUTP diphosphatase, EC 3.6.1.-, 3.6.1.23, 3.6.1.9
   dUTP + H2O -> dUMP + H+ + Diphosphate  (cytosol)
   Genes: Mfl257

47. deoxyguanosine kinase, EC 2.7.1.113, 2.7.1.145, 2.7.1.74
   ATP + Deoxyguanosine -> ADP + dGMP + H+  (cytosol)
   Genes: Mfl547

48. deoxyguanylate kinase (dGMP:ATP), EC 2.7.4.12, 2.7.4.13, 2.7.4.8
   ATP + dGMP <-> ADP + dGDP  (cytosol)
   Genes: gmk [Mfl195]

49. Pyruvate kinase(9) (dGDP:dGTP)
   dGDP + H+ + Phosphoenolpyruvate -> dGTP + Pyruvate  (cytosol)
   Genes: Mfl175

50. Gp4G hydrolase, assymetrically
   P1,P4-Bis(5'-guanosyl) tetraphosphate + H2O -> GMP + GTP + 2 H+  (cytosol)
   Genes: Mfl278 Closed in the default model.

51. Nucleoside triphosphate pyrophosphorylase (xtp), EC 3.6.1.-, 3.6.1.66
   H2O + XTP -> H+ + Diphosphate + Xanthosine 5'-phosphate  (cytosol)
   Genes: Mfl375 Closed in the default model.

52. phosphoribosylpyrophosphate synthetase, EC 2.7.6.1
   ATP + alpha-D-Ribose 5-phosphate <-> AMP + H+ + 5-Phospho-alpha-D-ribose 1-diphosphate  (cytosol)
   Genes: Mfl076

53. purine-nucleoside phosphorylase (Deoxyinosine), EC 2.4.2.1, 2.4.2.4
   Deoxyinosine + Phosphate -> 2-Deoxy-D-ribose 1-phosphate + Hypoxanthine  (cytosol)
   Genes: deoD [Mfl665] Closed in the default model.

54. purine-nucleoside phosphorylase (Xanthosine), EC 2.4.2.-, 2.4.2.1
   Phosphate + Xanthosine -> alpha-D-Ribose 1-phosphate + Xanthine  (cytosol)
   Genes: deoD [Mfl665] Closed in the default model.

55. pyruvate kinase, EC 2.7.1.40
   ADP + H+ + Phosphoenolpyruvate -> ATP + Pyruvate  (cytosol)
   Genes: Mfl175

56. Pyruvate kinase(2) (UDP:UTP), EC 2.7.1.40
   H+ + Phosphoenolpyruvate + UDP -> Pyruvate + UTP  (cytosol)
   Genes: Mfl175

57. CTP synthase (glutamine), EC 6.3.4.2
   ATP + L-Glutamine + H2O + UTP -> ADP + CTP + L-Glutamate + 2 H+ + Phosphate  (cytosol)
   Genes: pyrG [Mfl648]

58. Pyruvate kinase(3) (UDP:UTP), EC 2.7.1.40
   GDP + H+ + Phosphoenolpyruvate -> GTP + Pyruvate  (cytosol)
   Genes: Mfl175

59. ribonucleoside-diphosphate reductase (ADP), EC 1.17.4.1
   ADP + Reduced thioredoxin -> dADP + H2O + Oxidized thioredoxin  (cytosol)
   Genes: Mfl528 and nrdI [Mfl529] and nrdF [Mfl530]

60. ribonucleoside-diphosphate reductase (GDP), EC 1.17.4.1
   GDP + Reduced thioredoxin -> dGDP + H2O + Oxidized thioredoxin  (cytosol)
   Genes: Mfl528 and nrdI [Mfl529] and nrdF [Mfl530]

61. ribonucleoside-diphosphate reductase (UDP), EC 1.17.4.1
   Reduced thioredoxin + UDP -> dUDP + H2O + Oxidized thioredoxin  (cytosol)
   Genes: Mfl528 and nrdI [Mfl529] and nrdF [Mfl530]

62. thymidine kinase (ATP:thymidine), EC 2.7.1.145, 2.7.1.21
   ATP + Thymidine -> ADP + dTMP + H+  (cytosol)
   Genes: tdk [Mfl635]

Genes: Mfl215, adk, apt, Mfl075, Mfl074, Mfl278, pyrG, cdd, Mfl466, folA, udk, cmk, Mfl547, gmk, tmk, tdk, Mfl257, Mfl342, hpt, Mfl343, Mfl375, Mfl076, deoD, Mfl175, deoA, Mfl528, nrdI, nrdF, thyA, pyrH, upp

Subsystem: Nucleotide Salvage Pathway